Glutathione metabolism in Carnobacterium maltaromaticum
Subsystem of Carnobacterium_maltaromaticum_S47_bc42_testmultiplegenomes (TheMEMOLab/SalmonMicrobialGenomeAtlas_SMGA), a genome-scale metabolic model of Carnobacterium maltaromaticum. It holds 5 reactions and 8 genes.

reaction | equation | compartment | EC | gene rule | PMID
Alanyl Aminopeptidase (Cys-Gly) | L-cysteinylglycine + H2O → L-cysteine + Glycine | cytosol | 3.4.11.1, 3.4.11.2, 3.4.11.23 | (Carnobacterium_maltaromaticum_S47_bc42__testmultiplegenomes.RAST.CDS.2881 or Carnobacterium_maltaromaticum_S47_bc42__testmultiplegenomes.RAST.CDS.922) or Carnobacterium_maltaromaticum_S47_bc42__testmultiplegenomes.RAST.CDS.2486 | -
Gamma-Glutamylcysteine Synthetase | ATP + L-cysteine + L-glutamate → ADP + gamma-L-Glutamyl-L-cysteine + H+ + phosphate | cytosol | 6.3.2.2 | Carnobacterium_maltaromaticum_S47_bc42__testmultiplegenomes.RAST.CDS.1529 or Carnobacterium_maltaromaticum_S47_bc42__testmultiplegenomes.RAST.CDS.1530 | -
Glutathione Synthetase | ATP + gamma-L-Glutamyl-L-cysteine + Glycine → ADP + Reduced glutathione + H+ + phosphate | cytosol | 6.3.2.3 | Carnobacterium_maltaromaticum_S47_bc42__testmultiplegenomes.RAST.CDS.1529 or Carnobacterium_maltaromaticum_S47_bc42__testmultiplegenomes.RAST.CDS.1530 | -
Glutathione Peroxidase | 2 Reduced glutathione + Hydrogen peroxide → Oxidized glutathione + 2 H2O | cytosol | - | Carnobacterium_maltaromaticum_S47_bc42__testmultiplegenomes.RAST.CDS.4067 | -
glutathione disulfide reductase | 2 Reduced glutathione + NADP+ ⇌ Oxidized glutathione + H+ + NADPH | cytosol | - | Carnobacterium_maltaromaticum_S47_bc42__testmultiplegenomes.RAST.CDS.3209 or Carnobacterium_maltaromaticum_S47_bc42__testmultiplegenomes.RAST.CDS.3210 | -

Genes: Carnobacterium_maltaromaticum_S47_bc42__testmultiplegenomes.RAST.CDS.2881, Carnobacterium_maltaromaticum_S47_bc42__testmultiplegenomes.RAST.CDS.922, Carnobacterium_maltaromaticum_S47_bc42__testmultiplegenomes.RAST.CDS.2486, Carnobacterium_maltaromaticum_S47_bc42__testmultiplegenomes.RAST.CDS.1529, Carnobacterium_maltaromaticum_S47_bc42__testmultiplegenomes.RAST.CDS.1530, Carnobacterium_maltaromaticum_S47_bc42__testmultiplegenomes.RAST.CDS.4067, Carnobacterium_maltaromaticum_S47_bc42__testmultiplegenomes.RAST.CDS.3209, Carnobacterium_maltaromaticum_S47_bc42__testmultiplegenomes.RAST.CDS.3210